JX_bin_39_pep (JianfengLiu1/Biohydrogen_GEMs_iMeta): Sulfur metabolism
Organism: an organism or community that the file does not name
5 reactions and 1 gene.
The model file names no subsystems; reactions are grouped by the subsystem or pathway that their identifiers have in BiGG, VMH, KEGG or MetaCyc, so a group may be only a fragment of its pathway.

1. Adenosine 5'-phosphosulfate reductase;, EC 1.8.4.10
   Adenosine 5'-phosphosulfate + Reduced thioredoxin => AMP + 2 H+ + Sulfite + Oxidized thioredoxin  (cytosol)
   Genes: JX_bin_39_GM000595

2. Thiosulfate Reductase, EC 2.8.1.3
   Oxidized glutathione + Hydrogen sulfide + Sulfite => 2 Reduced glutathione + Thiosulfate  (cytosol)

3. FMNH2 dependent dimethylsulfone monooxygenase
   Dimethyl sulfone + 2 Reduced FMN + 2 O2 => Formaldehyde + 2 FMN C17H19N4O9P + 2 H2O + 5 H+ + Methanesulfonate  (cytosol)

4. Metanesulfonate reductase  NADPH2, EC 1.8.2.2
   Methanethiol + 3 H2O + 3 NADP+ <=> 4 H+ + Methanesulfonate + 3 NADPH  (cytosol)

5. PAPSSH, EC 3.6.2.2
   2 H+ + Adenosine 3',5'-bisphosphate + Sulfate <=> H2O + 3'-Phosphoadenylyl sulfate  (cytosol)